Fatty Acid Degradation in Desulfovibrio fairfieldensis
Subsystem of 44742.4 (emmamglass/ProbioticsAndWomensHealth), a genome-scale metabolic model of Desulfovibrio fairfieldensis. It holds 6 reactions and 9 genes.
The model file names no subsystems; reactions are grouped by the subsystem or pathway that their identifiers have in BiGG, VMH, KEGG or MetaCyc, so a group may be only a fragment of its pathway.
The model names genes by KEGG entries, such as boz:DBV39_08730. These are probably homologs, not this organism's own genes.

reaction | equation | compartment | EC | gene rule | PMID
Butanoyl-CoA:oxygen 2-oxidoreductase | FAD + Butyryl-CoA ⇌ Crotonyl-CoA + FADH2 | cytosol | 1.3.3.6, 1.3.8.1, 1.3.99.- | boz:DBV39_08730 | -
Probable Enoyl-Coa Hydratase/Isomerase | Crotonyl-CoA + H2O ⇌ (S)-3-Hydroxybutyryl-CoA | cytosol | 4.2.1.-, 4.2.1.17, 4.2.1.55 | dex:HWD60_13890 or pir:VN12_13235 | -
Lauroyl-CoA:(acceptor) 2,3-oxidoreductase | FADH2 + (2E)-Dodecenoyl-CoA → Lauroyl-CoA + FAD | cytosol | 1.3.3.6, 1.3.99.-, 1.3.99.13 | boz:DBV39_08730 | -
Octanoyl-CoA:oxygen 2-oxidoreductase | FADH2 + (2E)-Octenoyl-CoA → Octanoyl-CoA + FAD | cytosol | 1.3.3.6, 1.3.99.-, 1.3.99.13 | boz:DBV39_08730 | -
Decanoyl-CoA:(acceptor) 2,3-oxidoreductase | FADH2 + (2E)-Decenoyl-CoA → Decanoyl-CoA + FAD | cytosol | 1.3.3.6, 1.3.99.-, 1.3.99.13 | boz:DBV39_08730 | -
primary_alcohol:NAD+ oxidoreductase | 1-Alcohol + NAD ⇌ RCHO + NADH + H+ | cytosol | 1.1.1.1, 1.1.1.71 | rue:DT065_14120 or bfr:BF1290 or pca:Pcar_2847 or dfi:AXF13_01565 or dfi:AXF13_04215 or pca:Pcar_2506 | -